AGORA2 Klebsiella pneumoniae G5 2: Nucleotide salvage pathway
Organism: Klebsiella pneumoniae G5 2
4 reactions and 6 genes.
Reactions are grouped by the subsystem they have in other AGORA2 strains.

1. Adenine Phosphoribosyltransferase, EC 2.4.2.7, 2.4.2.8
   Adenine + 5-Phospho-alpha-D-ribose 1-diphosphate → AMP + Diphosphate  (cytoplasm)
   Genes: K689_RS0102215 or WP_002892145.1
   Rhea 16612; KEGG R00190; MetaNetX MNXR95482

2. Guanine Phosphoribosyltransferase, EC 2.4.2.22, 2.4.2.7, 2.4.2.8
   Guanine + 5-Phospho-alpha-D-ribose 1-diphosphate → GMP + Diphosphate  (cytoplasm)
   Genes: K689_RS0120630 or K689_RS0101160
   Rhea 25427; KEGG R01229; MetaNetX MNXR100409

3. Hypoxanthine Phosphoribosyltransferase (Hypoxanthine), EC 2.4.2.8
   Hypoxanthine + 5-Phospho-alpha-D-ribose 1-diphosphate → IMP + Diphosphate  (cytoplasm)
   Genes: K689_RS0120630
   Rhea 17976; KEGG R01132; MetaNetX MNXR100752

4. uracil phosphoribosyltransferase, EC 2.4.2.9
   5-Phospho-alpha-D-ribose 1-diphosphate + uracil → Diphosphate + UMP  (cytoplasm)
   Genes: (WP_002913827.1 or K689_RS0113560) and unknown gene
   KEGG R00966; MetaNetX MNXR105142

Genes: K689_RS0102215, WP_002892145.1, K689_RS0120630, K689_RS0101160, WP_002913827.1, K689_RS0113560